A KEGG organism pathway
Organism: Oceanimonas sp. AH20CE76 (Prokaryotes > Bacteria > other Gammaproteobacteria > Oceanimonas)
The steps and any description are KEGG's general ones. This genome's genes are matched to them by orthology.
Only part of this genome's gene assignments is listed here.

Reactions:
- 3-Oxo-OPC8-CoA => OPC6-CoA. OPC6-CoA + Acetyl-CoA <=> CoA + 3-Oxo-OPC8-CoA (R07891, EC 2.3.1.16). Catalysed by acetyl-CoA acyltransferase: fadI (N2M06_09305), fadA (N2M06_15720).
- 3-Oxo-OPC6-CoA => OPC4-CoA. OPC4-CoA + Acetyl-CoA <=> CoA + 3-Oxo-OPC6-CoA (R07895, EC 2.3.1.16). Catalysed by acetyl-CoA acyltransferase: fadI, fadA.
- 3-Oxo-OPC4-CoA => (+)-7-Isojasmonic acid CoA. (+)-7-Isojasmonic acid CoA + Acetyl-CoA <=> CoA + 3-Oxo-OPC4-CoA (R07899, EC 2.3.1.16). Catalysed by acetyl-CoA acyltransferase: fadI, fadA.

The pathway described above: alpha-Linolenic acid metabolism - Oceanimonas sp. AH20CE76
KEGG pathway ocj00592
Class: Metabolism > Lipid metabolism
